# Cardiolipin Biosynthesis CL(a-13:0/i-12:0/i-17:0/i-12:0)[rac] (SMP0375685)

Organism: Homo sapiens
Category: Metabolite Pathway / Metabolic

## Description
Cardiolipin (CL) is an important component of the inner mitochondrial membrane where it constitutes about 20% of the total lipid composition. It is essential for the optimal function of numerous enzymes that are involved in mitochondrial energy metabolism (Wikipedia). Cardiolipin biosynthesis occurs mainly in the mitochondria, but there also exists an alternative synthesis route for CDP-diacylglycerol that takes place in the endoplasmic reticulum. This second route may supplement this pathway. All membrane-localized enzymes are coloured dark green in the image. First, dihydroxyacetone phosphate (or glycerone phosphate) from glycolysis is used by the cytosolic enzyme glycerol-3-phosphate dehydrogenase [NAD(+)] to synthesize sn-glycerol 3-phosphate. Second, the mitochondrial outer membrane enzyme glycerol-3-phosphate acyltransferase esterifies an acyl-group to the sn-1 position of sn-glycerol 3-phosphate to form 1-acyl-sn-glycerol 3-phosphate (lysophosphatidic acid or LPA). Third, the enzyme 1-acyl-sn-glycerol-3-phosphate acyltransferase converts LPA into phosphatidic acid (PA or 1,2-diacyl-sn-glycerol 3-phosphate) by esterifying an acyl-group to the sn-2 position of the glycerol backbone. PA is then transferred to the inner mitochondrial membrane to continue cardiolipin synthesis. Fourth, magnesium-dependent phosphatidate cytidylyltransferase catalyzes the conversion of PA into CDP-diacylglycerol. Fifth, CDP-diacylglycerol--glycerol-3-phosphate 3-phosphatidyltransferase synthesizes phosphatidylglycerophosphate (PGP). Sixth, phosphatidylglycerophosphatase and protein-tyrosine phosphatase dephosphorylates PGP to form phosphatidylglycerol (PG). Last, cardiolipin synthase catalyzes the synthesis of cardiolipin by transferring a phosphatidyl group from a second CDP-diacylglycerol to PG. It requires a divalent metal cation cofactor.

## Proteins
Glycerol-3-phosphate dehydrogenase [NAD(+)], cytoplasmic (GPD1, P21695); 1-Acyl-sn-glycerol-3-phosphate acyltransferase epsilon (AGPAT5, Q9NUQ2); Phosphatidate cytidylyltransferase 2 (CDS2, O95674); CDP-diacylglycerol--glycerol-3-phosphate 3-phosphatidyltransferase, mitochondrial (PGS1, Q32NB8); Phosphatidylglycerophosphatase and protein-tyrosine phosphatase 1 (PTPMT1, Q8WUK0); Cardiolipin synthase (CRLS1, Q9UJA2); Glycerol-3-phosphate acyltransferase

## Genes in the diagram
GPAM

## Metabolites
Anteisotridecanoyl-CoA; CDP-DG(a-13:0/i-12:0); CDP-DG(i-17:0/i-12:0); Coenzyme A; Cytidine monophosphate; Cytidine triphosphate; Dihydroxyacetone phosphate; Glycerol 3-phosphate; Hydrogen Ion; Isododecanoyl-CoA; LysoPA(a-13:0/0:0); NAD; NADH; PA(a-13:0/i-12:0); PG(16:0/16:0); PGP(a-13:0/i-12:0); Phosphate; Pyrophosphate; Water

## Reactions among these elements
1. Dihydroxyacetone phosphate + NADH => Glycerol 3-phosphate + NAD; catalyst: Glycerol-3-phosphate dehydrogenase [NAD(+)], cytoplasmic (GPD1)
2. Anteisotridecanoyl-CoA + Glycerol 3-phosphate => Coenzyme A + LysoPA(a-13:0/0:0); catalyst: Glycerol-3-phosphate acyltransferase (GPAM)
3. LysoPA(a-13:0/0:0) + Isododecanoyl-CoA => PA(a-13:0/i-12:0) + Coenzyme A; catalyst: 1-Acyl-sn-glycerol-3-phosphate acyltransferase epsilon (AGPAT5)
4. Cytidine triphosphate + PA(a-13:0/i-12:0) => Pyrophosphate + CDP-DG(a-13:0/i-12:0); catalyst: Phosphatidate cytidylyltransferase 2 (CDS2)
5. CDP-DG(a-13:0/i-12:0) + Glycerol 3-phosphate => PGP(a-13:0/i-12:0) + Cytidine monophosphate; catalyst: CDP-diacylglycerol--glycerol-3-phosphate 3-phosphatidyltransferase, mitochondrial (PGS1)

## References
PMID 16678169, PMID 21173190, PMID 22409430, PMID 16460752, PMID 24549054, PMID 7772607, PMID 14702039, PMID 17974005